Organism: Homo sapiens
Category: Metabolite Pathway / Drug Action

Pathway: Vortioxetine Drug Metabolism Action Pathway (SMP0144281, PW145949)